L-citrulline biosynthesis in Pseudoflavonifractor capillosus ATCC 29799
Subsystem of Generated by homology with MetaCyc database (JunGeng/Microbiota-D3), a genome-scale metabolic model of Pseudoflavonifractor capillosus ATCC 29799. It holds 5 reactions and 5 genes.

reaction | equation | compartment | EC | gene rule | PMID
glutaminase;glutaminase B | L-glutamine + H2O -> ammonium + L-glutamate | system | 3.5.1.38, 3.5.1.2 | WP_052647129.1 | -
glutamate 5-kinase;gamma-glutamyl kinase | ATP + L-glutamate -> ADP + gamma-L-glutamyl 5-phosphate | system | 2.7.2.11 | WP_006570683.1 | -
glutamate-5-semialdehyde dehydrogenase;gamma-glutamyl phosphate reductase | gamma-L-glutamyl 5-phosphate + NADPH + H+ -> L-glutamate-5-semialdehyde + NADP+ + phosphate | system | 1.2.1.41 | WP_006570684.1 | -
ornithine aminotransferase;ornithine delta-transaminase;ornithine delta-aminotransferase;ornithine-delta-aminotransferase | 2-oxoglutarate + L-ornithine <-> L-glutamate + L-glutamate-5-semialdehyde | system | 2.6.1.13 | WP_006574541.1 | -
L-ornithine carbamoyltransferase;ornithine carbamoyltransferase, catabolic | carbamoyl phosphate + L-ornithine <-> L-citrulline + H+ + phosphate | system | 2.1.3.3 | WP_006574540.1 | -

Genes: WP_006570684.1, WP_006570683.1, WP_052647129.1, WP_006574541.1, WP_006574540.1